Organism: Bos taurus
Category: Metabolic

Description:
A triglyceride (TG, triacylglycerol, TAG, or triacylglyceride) is an ester derived from glycerol and three fatty acids. Triglycerides are the main constituents of body fat in humans and other animals, as well as vegetable fat. They are also present in the blood to enable the bidirectional transference of adipose fat and blood glucose from the liver, and are a major component of human skin oils (Wikipedia). De novo biosynthesis of triglycerides is also known as the phosphatidic acid pathway, and it is mainly associated with the liver and adipose tissue. All membrane-localized enzymes are coloured dark green in the image. First, dihydroxyacetone phosphate (or glycerone phosphate) from glycolysis is used by the cytosolic enzyme glycerol-3-phosphate dehydrogenase [NAD(+)] to synthesize sn-glycerol 3-phosphate. Second, the mitochondrial outer membrane enzyme glycerol-3-phosphate acyltransferase esterifies an acyl-group to the sn-1 position of sn-glycerol 3-phosphate to form 1-acyl-sn-glycerol 3-phosphate (lysophosphatidic acid or LPA). The next three steps are localized to the endoplasmic reticulum membrane. The enzyme 1-acyl-sn-glycerol-3-phosphate acyltransferase converts LPA into phosphatidic acid (1,2-diacyl-sn-glycerol 3-phosphate) by esterifying an acyl-group to the sn-2 position of the glycerol backbone. Next, magnesium-dependent phosphatidate phosphatase catalyzes the conversion of phosphatidic acid into diacylglycerol. Last, the enzyme diacylglycerol O-acyltransferase synthesizes triacylglycerol from diacylglycerol and a fatty acyl-CoA.

Steps:
1. NADH + Dihydroxyacetone phosphate + Hydrogen Ion => NAD + Glycerol 3-phosphate; catalysed by Glycerol-3-phosphate dehydrogenase [NAD(+)], cytoplasmic (GPD1)
2. Pentadecanoyl-CoA + Glycerol 3-phosphate => Coenzyme A + LPA(15:0/0:0); catalysed by Dihydroxyacetone phosphate acyltransferase (GNPAT)
3. Transport: LPA(15:0/0:0) [Mitochondrial Outer Membrane] => LPA(15:0/0:0) [Endoplasmic Reticulum Membrane]
4. Arachidonyl-CoA + LPA(15:0/0:0) => Coenzyme A + PA(15:0/20:4(5Z,8Z,11Z,14Z)); catalysed by 1-acyl-sn-glycerol-3-phosphate acyltransferase alpha (AGPAT1)
5. Water + PA(15:0/20:4(5Z,8Z,11Z,14Z)) => DG(15:0/20:4(5Z,8Z,11Z,14Z)/0:0) + Phosphate; catalysed by Lipin 1 (LPIN1)
6. DG(15:0/20:4(5Z,8Z,11Z,14Z)/0:0) + Eicosapentaenoyl-CoA => Coenzyme A + TG(15:0/20:4(5Z,8Z,11Z,14Z)/20:5(5Z,8Z,11Z,14Z,17Z)); catalysed by Diacylglycerol O-acyltransferase 1 (DGAT1)

Linked pathways:
Glycolysis via Dihydroxyacetone phosphate

Proteins:
Glycerol-3-phosphate dehydrogenase [NAD(+)], cytoplasmic (GPD1, Q5EA88); Dihydroxyacetone phosphate acyltransferase (GNPAT, A4IF87); Lipin 1 (LPIN1, E1BPE8); Diacylglycerol O-acyltransferase 1 (DGAT1, Q8MK44); 1-acyl-sn-glycerol-3-phosphate acyltransferase alpha (AGPAT1, Q95JH2)

Metabolites:
Arachidonyl-CoA; Coenzyme A; DG(15:0/20:4(5Z,8Z,11Z,14Z)/0:0); Dihydroxyacetone phosphate; Eicosapentaenoyl-CoA; Glycerol 3-phosphate; Hydrogen Ion; LPA(15:0/0:0); NAD; NADH; PA(15:0/20:4(5Z,8Z,11Z,14Z)); Pentadecanoyl-CoA; Phosphate; TG(15:0/20:4(5Z,8Z,11Z,14Z)/20:5(5Z,8Z,11Z,14Z,17Z)); Water

Pathway: De Novo Triacylglycerol Biosynthesis TG(15:0/20:4(5Z,8Z,11Z,14Z)/20:5(5Z,8Z,11Z,14Z,17Z)) (SMP0073795, PW074811)